Carbon fixation pathways in prokaryotes - Neisseria meningitidis alpha14 (cnl strain)
KEGG pathway nmi00720
Organism: Neisseria meningitidis alpha14 (cnl strain) (Prokaryotes > Bacteria > Betaproteobacteria > Neisseria)
The steps and any description are KEGG's general ones. This genome's genes are matched to them by orthology.
Class: Metabolism > Energy metabolism

Phosphate acetyltransferase-acetate kinase pathway, acetyl-CoA => acetate (module M00579, complete in this genome)
1) Acetyl-CoA <=> Acetyl phosphate. Acetyl-CoA + Orthophosphate <=> CoA + Acetyl phosphate (R00230, EC 2.3.1.8). Catalysed by phosphate acetyltransferase: NMO_0518.
2) Acetyl phosphate <=> Acetate. ATP + Acetate <=> ADP + Acetyl phosphate (R00315, EC 2.7.2.1). Catalysed by acetate kinase: ackA1 (NMO_1339), ackA2 (NMO_1605).

Reductive citrate cycle (Arnon-Buchanan cycle) (module M00173, partly present)
1) Acetyl-CoA => Pyruvate. Reaction R01196 or R10866. No gene is listed for this step.
2) Pyruvate => Phosphoenolpyruvate. ATP + Pyruvate + H2O <=> AMP + Phosphoenolpyruvate + Orthophosphate (R00199, EC 2.7.9.2). Catalysed by pyruvate, water dikinase: ppsA (NMO_0504).
3) Phosphoenolpyruvate => Oxaloacetate. Orthophosphate + Oxaloacetate <=> H2O + Phosphoenolpyruvate + CO2 (R00345, EC 4.1.1.31). Catalysed by phosphoenolpyruvate carboxylase: ppc (NMO_0106).
4) Oxaloacetate => (S)-Malate. Reaction R00342. No gene is listed for this step.
5) (S)-Malate <=> Fumarate. (S)-Malate <=> Fumarate + H2O (R01082, EC 4.2.1.2). Catalysed by fumarate hydratase, class I: fumA (NMO_1440); fumarate hydratase, class II: fumC (NMO_1290).
6) Fumarate <=> Succinate. Quinone + Succinate <=> Hydroquinone + Fumarate (R02164, EC 1.3.5.1). Catalysed by succinate dehydrogenase flavoprotein subunit: sdhA (NMO_0847); succinate dehydrogenase iron-sulfur subunit: sdhB (NMO_0848); succinate dehydrogenase cytochrome b subunit: sdhC (NMO_0845); succinate dehydrogenase membrane anchor subunit: sdhD (NMO_0846).
7) Succinate => Succinyl-CoA. ATP + Succinate + CoA <=> ADP + Orthophosphate + Succinyl-CoA (R00405, EC 6.2.1.5). Catalysed by succinyl-CoA synthetase alpha subunit: sucD (NMO_0856); succinyl-CoA synthetase beta subunit: sucC (NMO_0855).
8) Succinyl-CoA => 2-Oxoglutarate. Reaction R01197. No gene is listed for this step.
9) 2-Oxoglutarate => Isocitrate. Isocitrate + NADP+ <=> 2-Oxoglutarate + CO2 + NADPH + H+ (R00267, EC 1.1.1.42). Catalysed by isocitrate dehydrogenase: icd (NMO_0815).
10) Isocitrate => cis-Aconitate. Isocitrate <=> cis-Aconitate + H2O (R01900, EC 4.2.1.3). Catalysed by aconitate hydratase 2 / 2-methylisocitrate dehydratase: acnB (NMO_1383).
11) cis-Aconitate => Citrate. Citrate <=> cis-Aconitate + H2O (R01325, EC 4.2.1.3). Catalysed by aconitate hydratase 2 / 2-methylisocitrate dehydratase: acnB.
12) Citrate => (3S)-Citryl-CoA. Reaction R01322. No gene is listed for this step.
13) (3S)-Citryl-CoA => Oxaloacetate + Acetyl-CoA. Reaction R00354. No gene is listed for this step.

Further reactions
  Acetyl-CoA => Malonyl-CoA. ATP + Acetyl-CoA + HCO3- <=> ADP + Orthophosphate + Malonyl-CoA (R00742, EC 6.4.1.2). Catalysed by acetyl-CoA carboxylase, biotin carboxylase subunit: accC (NMO_0305); acetyl-CoA carboxylase carboxyl transferase subunit alpha: accA (NMO_0998); acetyl-CoA carboxylase carboxyl transferase subunit beta: accD (NMO_0565); acetyl-CoA carboxylase biotin carboxyl carrier protein: accB (NMO_0306).
  Formate + Tetrahydrofolate => 10-Formyltetrahydrofolate. Tetrahydrofolate + Formate + ATP <=> ADP + Orthophosphate + 10-Formyltetrahydrofolate (R00943, EC 6.3.4.3). Catalysed by formate--tetrahydrofolate ligase: fhs (NMO_0323).
  10-Formyltetrahydrofolate => 5,10-Methenyltetrahydrofolate. 5,10-Methenyltetrahydrofolate + H2O <=> 10-Formyltetrahydrofolate + H+ (R01655, EC 3.5.4.9). Catalysed by methylenetetrahydrofolate dehydrogenase (NADP+) / methenyltetrahydrofolate cyclohydrolase: folD (NMO_0090).
  5,10-Methenyltetrahydrofolate => 5,10-Methylenetetrahydrofolate. 5,10-Methylenetetrahydrofolate + NADP+ <=> 5,10-Methenyltetrahydrofolate + NADPH (R01220, EC 1.5.1.5). Catalysed by methylenetetrahydrofolate dehydrogenase (NADP+) / methenyltetrahydrofolate cyclohydrolase: folD.
  5,10-Methylenetetrahydrofolate => 5-Methyltetrahydrofolate. 5-Methyltetrahydrofolate + NAD+ <=> 5,10-Methylenetetrahydrofolate + NADH + H+ (R07168, EC 1.5.1.54). Catalysed by methylenetetrahydrofolate reductase (NADH): metF (NMO_0840).

Modules complete in this genome
  Phosphate acetyltransferase-acetate kinase pathway, acetyl-CoA => acetate (M00579)
